A KEGG organism pathway
Organism: Paraglaciecola mesophila (Prokaryotes > Bacteria > other Gammaproteobacteria > Paraglaciecola) (part 2 of 2)
Genes are placed on KEGG's reference pathway by orthology. The organism may not use every step.

Reaction sequence 13
2. [Lipoyl-carrier protein E2]-N6-octanoyl-L-lysine => Enzyme N6-(dihydrolipoyl)lysine. [Lipoyl-carrier protein E2]-N6-octanoyl-L-lysine + [Fe-S] cluster scaffold protein carrying a [4Fe-4S]2+ cluster + 2 S-Adenosyl-L-methionine + 2 Reduced [2Fe-2S] ferredoxin + 8 H+ <=> Enzyme N6-(dihydrolipoyl)lysine + [Fe-S] cluster scaffold protein + 2 Hydrogen sulfide + 4 Fe2+ + 2 L-Methionine + 2 5'-Deoxyadenosine + 2 Oxidized [2Fe-2S] ferredoxin (R12423, EC 2.8.1.8). Catalysed by lipoyl synthase: FX988_01080.
3. From the substrate of step 1: Octanoyl-[acp] => [Glycine cleavage system H]-N6-octanoyl-L-lysine. Octanoyl-[acp] + Glycine cleavage system H <=> [Glycine cleavage system H]-N6-octanoyl-L-lysine + Acyl-carrier protein (R12428, EC 2.3.1.181). Catalysed by lipoyl(octanoyl) transferase: FX988_01079.
4. [Glycine cleavage system H]-N6-octanoyl-L-lysine => Dihydrolipoylprotein. [Glycine cleavage system H]-N6-octanoyl-L-lysine + [Fe-S] cluster scaffold protein carrying a [4Fe-4S]2+ cluster + 2 S-Adenosyl-L-methionine + 2 Reduced [2Fe-2S] ferredoxin + 8 H+ <=> Dihydrolipoylprotein + [Fe-S] cluster scaffold protein + 2 Hydrogen sulfide + 4 Fe2+ + 2 L-Methionine + 2 5'-Deoxyadenosine + 2 Oxidized [2Fe-2S] ferredoxin (R12424, EC 2.8.1.8). Catalysed by lipoyl synthase: FX988_01080.

Reaction sequence 14
1. L-Glutamate => gamma-L-Glutamyl-L-cysteine. ATP + L-Glutamate + L-Cysteine <=> ADP + Orthophosphate + gamma-L-Glutamyl-L-cysteine (R00894, EC 6.3.2.2). Catalysed by glutamate---cysteine ligase: FX988_01321.
2. gamma-L-Glutamyl-L-cysteine => Glutathione. ATP + gamma-L-Glutamyl-L-cysteine + Glycine <=> ADP + Orthophosphate + Glutathione (R00497, EC 6.3.2.3). Catalysed by glutathione synthase: FX988_01550.

Reaction sequence 15 (genes listed for only part of it)
1. Malonyl-[acyl-carrier protein] => Malonyl-[acp] methyl ester. S-Adenosyl-L-methionine + Malonyl-[acyl-carrier protein] <=> S-Adenosyl-L-homocysteine + Malonyl-[acp] methyl ester (R09543, EC 2.1.1.197). Catalysed by malonyl-CoA O-methyltransferase: FX988_00032.
2. Malonyl-[acp] methyl ester => 3-Ketoglutaryl-[acp] methyl ester. Malonyl-[acp] methyl ester + Malonyl-[acyl-carrier protein] <=> 3-Ketoglutaryl-[acp] methyl ester + CO2 + Acyl-carrier protein (R10115, EC 2.3.1.179, 2.3.1.41). Catalysed by 3-oxoacyl-[acyl-carrier-protein] synthase I: FX988_02336, FX988_03545; 3-oxoacyl-[acyl-carrier-protein] synthase II: FX988_00454, FX988_02339.
3. 3-Ketoglutaryl-[acp] methyl ester => 3-Hydroxyglutaryl-[acp] methyl ester. 3-Ketoglutaryl-[acp] methyl ester + NADPH + H+ <=> 3-Hydroxyglutaryl-[acp] methyl ester + NADP+ (R10116, EC 1.1.1.100). Catalysed by 3-oxoacyl-[acyl-carrier protein] reductase: FX988_00118, FX988_00452, FX988_01774, FX988_01881, FX988_02338, FX988_02377, FX988_03249, FX988_03276, FX988_03842.
4. 3-Hydroxyglutaryl-[acp] methyl ester => Enoylglutaryl-[acp] methyl ester. 3-Hydroxyglutaryl-[acp] methyl ester <=> Enoylglutaryl-[acp] methyl ester + H2O (R10117, EC 4.2.1.59). Catalysed by 3-hydroxyacyl-[acyl-carrier-protein] dehydratase: FX988_01442.
5. Enoylglutaryl-[acp] methyl ester => Glutaryl-[acp] methyl ester. Reaction R10118. No gene is listed for this step.
6. Glutaryl-[acp] methyl ester => 3-Ketopimeloyl-[acp] methyl ester. Glutaryl-[acp] methyl ester + Malonyl-[acyl-carrier protein] <=> 3-Ketopimeloyl-[acp] methyl ester + CO2 + Acyl-carrier protein (R10119, EC 2.3.1.179, 2.3.1.41). Catalysed by 3-oxoacyl-[acyl-carrier-protein] synthase I: FX988_02336, FX988_03545; 3-oxoacyl-[acyl-carrier-protein] synthase II: FX988_00454, FX988_02339.
7. 3-Ketopimeloyl-[acp] methyl ester => 3-Hydroxypimeloyl-[acp] methyl ester. 3-Ketopimeloyl-[acp] methyl ester + NADPH + H+ <=> 3-Hydroxypimeloyl-[acp] methyl ester + NADP+ (R10120, EC 1.1.1.100). Catalysed by 3-oxoacyl-[acyl-carrier protein] reductase: FX988_00118, FX988_00452, FX988_01774, FX988_01881, FX988_02338, FX988_02377, FX988_03249, FX988_03276, FX988_03842.
8. 3-Hydroxypimeloyl-[acp] methyl ester => Enoylpimeloyl-[acp] methyl ester. 3-Hydroxypimeloyl-[acp] methyl ester <=> Enoylpimeloyl-[acp] methyl ester + H2O (R10121, EC 4.2.1.59). Catalysed by 3-hydroxyacyl-[acyl-carrier-protein] dehydratase: FX988_01442.
9. Enoylpimeloyl-[acp] methyl ester => Pimeloyl-[acyl-carrier protein] methyl ester. Reaction R10122. No gene is listed for this step.
10. Pimeloyl-[acyl-carrier protein] methyl ester => Pimeloyl-[acyl-carrier protein]. Pimeloyl-[acyl-carrier protein] methyl ester + H2O <=> Pimeloyl-[acyl-carrier protein] + Methanol (R09725, EC 3.1.1.85). Catalysed by pimeloyl-[acyl-carrier protein] methyl ester esterase: FX988_02719.

Reaction sequence 16 (genes listed for only part of it)
1. Chorismate <=> 4-Hydroxybenzoate. 4-Hydroxybenzoate + Pyruvate <=> Chorismate (R01302, EC 4.1.3.40). Catalysed by chorismate lyase: FX988_02546.
2. 4-Hydroxybenzoate + all-trans-Polyprenyl diphosphate => 4-Hydroxy-3-polyprenylbenzoate. all-trans-Polyprenyl diphosphate + 4-Hydroxybenzoate <=> 4-Hydroxy-3-polyprenylbenzoate + Diphosphate (R05000, EC 2.5.1.39). Catalysed by 4-hydroxybenzoate polyprenyltransferase: FX988_02545.
3. 4-Hydroxy-3-polyprenylbenzoate => 2-Polyprenylphenol. Reaction R04985. No gene is listed for this step.
4. 2-Polyprenylphenol => 2-Polyprenyl-6-hydroxyphenol. 2-Polyprenylphenol + NADPH + H+ + Oxygen <=> 2-Polyprenyl-6-hydroxyphenol + NADP+ + H2O (R08768, EC 1.14.13.240). Catalysed by 2-polyprenylphenol 6-hydroxylase: FX988_03439.
5. 2-Polyprenyl-6-hydroxyphenol => 2-Polyprenyl-6-methoxyphenol. 2-Polyprenyl-6-hydroxyphenol + S-Adenosyl-L-methionine <=> 2-Polyprenyl-6-methoxyphenol + S-Adenosyl-L-homocysteine (R08769, EC 2.1.1.222). Catalysed by 2-polyprenyl-6-hydroxyphenyl methylase / 3-demethylubiquinone-9 3-methyltransferase: FX988_00825.
6. 2-Polyprenyl-6-methoxyphenol => 2-Methoxy-6-all-trans-polyprenyl-1,4-benzoquinol. Reaction R12658. No gene is listed for this step.
7. 2-Methoxy-6-all-trans-polyprenyl-1,4-benzoquinol => 5-Methoxy-2-methyl-3-(all-trans-polyprenyl)benzene-1,4-diol. S-Adenosyl-L-methionine + 2-Methoxy-6-all-trans-polyprenyl-1,4-benzoquinol <=> S-Adenosyl-L-homocysteine + 5-Methoxy-2-methyl-3-(all-trans-polyprenyl)benzene-1,4-diol (R09737, EC 2.1.1.201). Catalysed by demethylmenaquinone methyltransferase / 2-methoxy-6-polyprenyl-1,4-benzoquinol methylase: FX988_02837.
8. 5-Methoxy-2-methyl-3-(all-trans-polyprenyl)benzene-1,4-diol => 3-Demethylubiquinol. 5-Methoxy-2-methyl-3-(all-trans-polyprenyl)benzene-1,4-diol + Reduced acceptor + Oxygen <=> 3-Demethylubiquinol + Acceptor + H2O (R12067, EC 1.14.99.60). Catalysed by 3-demethoxyubiquinol 3-hydroxylase: FX988_00005.
9. 3-Demethylubiquinol => Ubiquinol. S-Adenosyl-L-methionine + 3-Demethylubiquinol <=> S-Adenosyl-L-homocysteine + Ubiquinol (R12657, EC 2.1.1.64). Catalysed by 2-polyprenyl-6-hydroxyphenyl methylase / 3-demethylubiquinone-9 3-methyltransferase: FX988_00825.

Reaction sequence 17
1. L-Glutamine => Carbamoyl phosphate. 2 ATP + L-Glutamine + HCO3- + H2O <=> 2 ADP + Orthophosphate + L-Glutamate + Carbamoyl phosphate (R00575, EC 6.3.5.5). Catalysed by carbamoyl-phosphate synthase large subunit: FX988_00356; carbamoyl-phosphate synthase small subunit: FX988_00355.
2. Carbamoyl phosphate => N-Carbamoyl-L-aspartate. Carbamoyl phosphate + L-Aspartate <=> Orthophosphate + N-Carbamoyl-L-aspartate (R01397, EC 2.1.3.2). Catalysed by aspartate carbamoyltransferase catalytic subunit: FX988_02081.
3. N-Carbamoyl-L-aspartate => (S)-Dihydroorotate. (S)-Dihydroorotate + H2O <=> N-Carbamoyl-L-aspartate (R01993, EC 3.5.2.3). Catalysed by dihydroorotase: FX988_01996.
4. (S)-Dihydroorotate => Orotate. (S)-Dihydroorotate + Quinone <=> Orotate + Hydroquinone (R01868, EC 1.3.5.2). Catalysed by dihydroorotate dehydrogenase: FX988_00551.
5. Orotate + 5-Phospho-alpha-D-ribose 1-diphosphate => Orotidine 5'-phosphate. Orotidine 5'-phosphate + Diphosphate <=> Orotate + 5-Phospho-alpha-D-ribose 1-diphosphate (R01870, EC 2.4.2.10). Catalysed by orotate phosphoribosyltransferase: FX988_02660.
6. Orotidine 5'-phosphate => UMP. Orotidine 5'-phosphate <=> UMP + CO2 (R00965, EC 4.1.1.23). Catalysed by orotidine-5'-phosphate decarboxylase: FX988_00816.

Reaction sequence 18 (genes listed for only part of it)
1. Sulfur-carrier protein => Adenylyl-[sulfur-carrier protein]. Reaction R07459. No gene is listed for this step.
2. Adenylyl-[sulfur-carrier protein] => Thiocarboxy-[sulfur-carrier protein]. Reaction R07461. No gene is listed for this step.
3. New starting compound: L-Tyrosine => Iminoglycine. Reaction R10246. No gene is listed for this step.
4. 1-Deoxy-D-xylulose 5-phosphate + Iminoglycine + Thiocarboxy-[sulfur-carrier protein] => 2-[(2R,5Z)-2-Carboxy-4-methylthiazol-5(2H)-ylidene]ethyl phosphate. 1-Deoxy-D-xylulose 5-phosphate + Iminoglycine + Thiocarboxy-[sulfur-carrier protein] <=> 2-[(2R,5Z)-2-Carboxy-4-methylthiazol-5(2H)-ylidene]ethyl phosphate + Sulfur-carrier protein + 2 H2O (R10247, EC 2.8.1.10). Catalysed by thiazole synthase: FX988_00612.
5. 2-[(2R,5Z)-2-Carboxy-4-methylthiazol-5(2H)-ylidene]ethyl phosphate => 2-(2-Carboxy-4-methylthiazol-5-yl)ethyl phosphate. Reaction R09977. No gene is listed for this step.
6. New starting compound: Aminoimidazole ribotide => 4-Amino-2-methyl-5-(phosphooxymethyl)pyrimidine. Aminoimidazole ribotide + S-Adenosyl-L-methionine <=> 4-Amino-2-methyl-5-(phosphooxymethyl)pyrimidine + 5'-Deoxyadenosine + L-Methionine + Formate + CO (R03472, EC 4.1.99.17). Catalysed by phosphomethylpyrimidine synthase: FX988_00615.
7. 4-Amino-2-methyl-5-(phosphooxymethyl)pyrimidine => 4-Amino-5-hydroxymethyl-2-methylpyrimidine diphosphate. ATP + 4-Amino-2-methyl-5-(phosphooxymethyl)pyrimidine <=> ADP + 4-Amino-5-hydroxymethyl-2-methylpyrimidine diphosphate (R04509, EC 2.7.4.7). Catalysed by hydroxymethylpyrimidine kinase / phosphomethylpyrimidine kinase / thiamine-phosphate diphosphorylase: FX988_00611.
8. 4-Amino-5-hydroxymethyl-2-methylpyrimidine diphosphate + 2-(2-Carboxy-4-methylthiazol-5-yl)ethyl phosphate => Thiamin monophosphate. 4-Amino-5-hydroxymethyl-2-methylpyrimidine diphosphate + 2-(2-Carboxy-4-methylthiazol-5-yl)ethyl phosphate <=> Thiamin monophosphate + Diphosphate + CO2 (R10712, EC 2.5.1.3). Catalysed by hydroxymethylpyrimidine kinase / phosphomethylpyrimidine kinase / thiamine-phosphate diphosphorylase: FX988_00611.
9. Thiamin monophosphate => Thiamin diphosphate. ATP + Thiamin monophosphate <=> ADP + Thiamin diphosphate (R00617, EC 2.7.4.16). Catalysed by thiamine-monophosphate kinase: FX988_01387.

Reaction sequence 19 (genes listed for only part of it)
1. L-Tryptophan => L-Formylkynurenine. L-Tryptophan + Oxygen <=> L-Formylkynurenine (R00678, EC 1.13.11.11). Catalysed by tryptophan 2,3-dioxygenase: FX988_02170.
2. L-Formylkynurenine => L-Kynurenine. Reaction R01959. No gene is listed for this step.
3. L-Kynurenine => 3-Hydroxy-L-kynurenine. Reaction R01960. No gene is listed for this step.
4. 3-Hydroxy-L-kynurenine => 3-Hydroxyanthranilate. 3-Hydroxy-L-kynurenine + H2O <=> 3-Hydroxyanthranilate + L-Alanine (R02668, EC 3.7.1.3). Catalysed by kynureninase: FX988_02169, FX988_03995.
5. 3-Hydroxyanthranilate => 2-Amino-3-carboxymuconate semialdehyde. Reaction R02665. No gene is listed for this step.
6. 2-Amino-3-carboxymuconate semialdehyde => Quinolinate. Quinolinate + H2O <=> 2-Amino-3-carboxymuconate semialdehyde (R04293). Non-enzymatic.
7. Quinolinate => Nicotinate D-ribonucleotide. Reaction R03348 (FX988_03584), as in step 3 of reaction sequence 8.
8. Nicotinate D-ribonucleotide => Deamino-NAD+. Reaction R03005 (FX988_01070), as in step 4 of reaction sequence 8.
9. Deamino-NAD+ => NAD+. Reaction R00189 (FX988_03746), as in step 5 of reaction sequence 8.

Reaction sequence 20 (genes listed for only part of it)
1. L-Valine <=> 3-Methyl-2-oxobutanoic acid. L-Valine + 2-Oxoglutarate <=> 3-Methyl-2-oxobutanoic acid + L-Glutamate (R01214, EC 2.6.1.42). Catalysed by branched-chain amino acid aminotransferase: FX988_04034.
2. 3-Methyl-2-oxobutanoic acid => 2-Dehydropantoate. 5,10-Methylenetetrahydrofolate + 3-Methyl-2-oxobutanoic acid + H2O <=> Tetrahydrofolate + 2-Dehydropantoate (R01226, EC 2.1.2.11). Catalysed by 3-methyl-2-oxobutanoate hydroxymethyltransferase: FX988_03003.
3. 2-Dehydropantoate => (R)-Pantoate. (R)-Pantoate + NADP+ <=> 2-Dehydropantoate + NADPH + H+ (R02472, EC 1.1.1.169). Catalysed by 2-dehydropantoate 2-reductase: FX988_00055, FX988_01325.
4. New starting compound: L-Aspartate => beta-Alanine. Reaction R00489. No gene is listed for this step.
5. (R)-Pantoate + beta-Alanine => Pantothenate. ATP + (R)-Pantoate + beta-Alanine <=> AMP + Diphosphate + Pantothenate (R02473, EC 6.3.2.1). Catalysed by pantoate--beta-alanine ligase: FX988_03004.

Reaction sequence 21 (genes listed for only part of it)
1. Tetrahydrofolate => 5,10-Methylenetetrahydrofolate. 5,10-Methylenetetrahydrofolate + Glycine + H2O <=> Tetrahydrofolate + L-Serine (R00945, EC 2.1.2.1). Catalysed by glycine hydroxymethyltransferase: FX988_01397.
2. 5,10-Methylenetetrahydrofolate <=> 5,10-Methenyltetrahydrofolate. 5,10-Methylenetetrahydrofolate + NADP+ <=> 5,10-Methenyltetrahydrofolate + NADPH (R01220, EC 1.5.1.5). Catalysed by methylenetetrahydrofolate dehydrogenase (NADP+) / methenyltetrahydrofolate cyclohydrolase: FX988_03770.
3. 5,10-Methenyltetrahydrofolate <=> 10-Formyltetrahydrofolate. 5,10-Methenyltetrahydrofolate + H2O <=> 10-Formyltetrahydrofolate + H+ (R01655, EC 3.5.4.9). Catalysed by methylenetetrahydrofolate dehydrogenase (NADP+) / methenyltetrahydrofolate cyclohydrolase: FX988_03770.
4. 10-Formyltetrahydrofolate => Tetrahydrofolate. Reaction R00943. No gene is listed for this step.

Further reactions
- Demethylmenaquinol => Menaquinol. Demethylmenaquinol + S-Adenosyl-L-methionine <=> Menaquinol + S-Adenosyl-L-homocysteine (R09736, EC 2.1.1.163). Catalysed by demethylmenaquinone methyltransferase / 2-methoxy-6-polyprenyl-1,4-benzoquinol methylase: FX988_02837.
- Coproporphyrin III => Fe-coproporphyrin III. Fe-coproporphyrin III + 2 H+ <=> Coproporphyrin III + Fe2+ (R11329, EC 4.99.1.9). Catalysed by protoporphyrin/coproporphyrin ferrochelatase: FX988_02290.
- Glycine => Iminoglycine. Glycine + Oxygen <=> Iminoglycine + Hydrogen peroxide (R07463, EC 1.4.3.19). Catalysed by glycine oxidase: FX988_00614.
- D-Fructose 6-phosphate => D-Mannose 6-phosphate. D-Mannose 6-phosphate <=> D-Fructose 6-phosphate (R00772, EC 5.3.1.8). Catalysed by mannose-6-phosphate isomerase: FX988_03271.
- D-Glucose 1-phosphate => UDP-glucose. UTP + D-Glucose 1-phosphate <=> Diphosphate + UDP-glucose (R00289, EC 2.7.7.9). Catalysed by UTP--glucose-1-phosphate uridylyltransferase: FX988_03709.
- UDP-glucose => UDP-glucuronate. UDP-glucose + H2O + 2 NAD+ <=> UDP-glucuronate + 2 NADH + 2 H+ (R00286, EC 1.1.1.22). Catalysed by UDPglucose 6-dehydrogenase: FX988_03708.
- L-Gulonate => L-Gulono-1,4-lactone. L-Gulono-1,4-lactone + H2O <=> L-Gulonate (R02933, EC 3.1.1.17). Catalysed by gluconolactonase: FX988_04228.
- Thiamin monophosphate => Thiamine. Thiamin monophosphate + H2O <=> Thiamine + Orthophosphate (R02135, EC 3.1.3.1). Catalysed by alkaline phosphatase: FX988_00154, FX988_00155, FX988_01486.
- 8-Amino-7-(carboxyamino)nonanoate => Dethiobiotin. 8-Amino-7-(carboxyamino)nonanoate + ATP <=> Dethiobiotin + ADP + Orthophosphate (R12934, EC 6.3.3.3). Catalysed by dethiobiotin synthetase: FX988_00033.
- Chorismate => 4-Amino-4-deoxychorismate. Chorismate + L-Glutamine <=> 4-Amino-4-deoxychorismate + L-Glutamate (R01716, EC 2.6.1.85). Catalysed by para-aminobenzoate synthetase component II: FX988_01931; para-aminobenzoate synthetase component I: FX988_01007.
- 4-Amino-4-deoxychorismate => 4-Aminobenzoate. 4-Amino-4-deoxychorismate <=> 4-Aminobenzoate + Pyruvate (R05553, EC 4.1.3.38). Catalysed by 4-amino-4-deoxychorismate lyase: FX988_00455.
- Phylloquinone => Phylloquinol. Phylloquinone + NADH + H+ <=> Phylloquinol + NAD+ (R03816, EC 1.6.5.2). Catalysed by NAD(P)H dehydrogenase (quinone): FX988_00840.
- Heme => Heme O. Heme + H2O + trans,trans-Farnesyl diphosphate <=> Heme O + Diphosphate (R07411, EC 2.5.1.141). Catalysed by heme o synthase: FX988_01402, FX988_02711.
- Heme O => Heme A. Heme O + H2O + 2 Acceptor <=> Heme A + 2 Reduced acceptor (R07412, EC 1.17.99.9). Catalysed by heme a synthase: FX988_02710.
- GTP => 7,8-Dihydroneopterin 3'-triphosphate. GTP + H2O <=> 7,8-Dihydroneopterin 3'-triphosphate + Formate (R00424, EC 3.5.4.16). Catalysed by GTP cyclohydrolase IA: FX988_02027; GTP cyclohydrolase IB: FX988_02976.
- 4-Methyl-5-(2-phosphooxyethyl)thiazole + 4-Amino-5-hydroxymethyl-2-methylpyrimidine diphosphate => Thiamin monophosphate. 4-Amino-5-hydroxymethyl-2-methylpyrimidine diphosphate + 4-Methyl-5-(2-phosphooxyethyl)thiazole <=> Diphosphate + Thiamin monophosphate (R03223, EC 2.5.1.3). Catalysed by hydroxymethylpyrimidine kinase / phosphomethylpyrimidine kinase / thiamine-phosphate diphosphorylase: FX988_00611.
- Menaquinone => Menaquinol. Menaquinone + H+ + NADH <=> Menaquinol + NAD+ (R02964, EC 1.6.5.2). Catalysed by NAD(P)H dehydrogenase (quinone): FX988_00840.
- NAD+ => NADP+. ATP + NAD+ <=> ADP + NADP+ (R00104, EC 2.7.1.23). Catalysed by NAD+ kinase: FX988_00905.
- Dihydrofolate <=> Folate. Dihydrofolate + NAD+ <=> Folate + NADH + H+ (R02235, EC 1.5.1.3). Catalysed by dihydrofolate reductase: FX988_03178.
- Folate => Tetrahydrofolate. Tetrahydrofolate + 2 NAD+ <=> Folate + 2 NADH + 2 H+ (R00937, EC 1.5.1.3). Catalysed by dihydrofolate reductase: FX988_03178.
- Tetrahydrofolate <=> THF-L-glutamate. ATP + Tetrahydrofolate + L-Glutamate <=> ADP + Orthophosphate + THF-L-glutamate (R00942, EC 6.3.2.17). Catalysed by dihydrofolate synthase / folylpolyglutamate synthase: FX988_01025.
- Folate => Tetrahydrofolate. Tetrahydrofolate + 2 NADP+ <=> Folate + 2 NADPH + 2 H+ (R00940, EC 1.5.1.3). Catalysed by dihydrofolate reductase: FX988_03178.
- Dihydrofolate <=> Folate. Dihydrofolate + NADP+ <=> Folate + NADPH + H+ (R02236, EC 1.5.1.3). Catalysed by dihydrofolate reductase: FX988_03178.
- UDP-glucuronate <=> UDP-D-galacturonate (R01385, EC 5.1.3.6). Catalysed by UDP-glucuronate 4-epimerase: FX988_01495.
- 4-Amino-5-hydroxymethyl-2-methylpyrimidine => 4-Amino-2-methyl-5-(phosphooxymethyl)pyrimidine. ATP + 4-Amino-5-hydroxymethyl-2-methylpyrimidine <=> ADP + 4-Amino-2-methyl-5-(phosphooxymethyl)pyrimidine (R03471, EC 2.7.1.49). Catalysed by hydroxymethylpyrimidine kinase / phosphomethylpyrimidine kinase / thiamine-phosphate diphosphorylase: FX988_00611.
- Enzyme N6-(dihydrolipoyl)lysine <=> Enzyme N6-(lipoyl)lysine. Enzyme N6-(dihydrolipoyl)lysine + NAD+ <=> Enzyme N6-(lipoyl)lysine + NADH + H+ (R07618, EC 1.8.1.4). Catalysed by dihydrolipoyl dehydrogenase: FX988_03577.
- L-Methionine => S-Adenosyl-L-methionine. Orthophosphate + Diphosphate + S-Adenosyl-L-methionine <=> ATP + L-Methionine + H2O (R00177, EC 2.5.1.6). Catalysed by S-adenosylmethionine synthetase: FX988_03599.
- Cob(I)alamin => Cobamide coenzyme. ATP + Cob(I)alamin <=> Triphosphate + Cobamide coenzyme (R01492, EC 2.5.1.17). Catalysed by cob(I)alamin adenosyltransferase: FX988_01579.
- Biopterin => Tetrahydrobiopterin. Tetrahydrobiopterin + 2 NADP+ <=> Biopterin + 2 NADPH + 2 H+ (R01812, EC 1.5.1.33). Catalysed by pteridine reductase: FX988_00857.
- 3-(4-Hydroxyphenyl)pyruvate => Homogentisate. 3-(4-Hydroxyphenyl)pyruvate + Oxygen <=> Homogentisate + CO2 (R02521, EC 1.13.11.27). Catalysed by 4-hydroxyphenylpyruvate dioxygenase: FX988_03918.
- L-Cysteine => [Enzyme]-S-sulfanylcysteine. [Enzyme]-cysteine + L-Cysteine <=> [Enzyme]-S-sulfanylcysteine + L-Alanine (R07460, EC 2.8.1.7). Catalysed by cysteine desulfurase: FX988_01464.
- Biopterin => 7,8-Dihydrobiopterin. 7,8-Dihydrobiopterin + NADP+ <=> Biopterin + NADPH + H+ (R12644, EC 1.5.1.33). Catalysed by pteridine reductase: FX988_00857.
- 7,8-Dihydrobiopterin => Tetrahydrobiopterin. Tetrahydrobiopterin + NADP+ <=> 7,8-Dihydrobiopterin + NADPH + H+ (R11765, EC 1.5.1.3, 1.5.1.33). Catalysed by dihydrofolate reductase: FX988_03178; pteridine reductase: FX988_00857.
- THF-polyglutamate <=> THF-polyglutamate. ATP + THF-polyglutamate(n) + L-Glutamate <=> ADP + Orthophosphate + THF-polyglutamate(n+1) (R04241, EC 6.3.2.17). Catalysed by dihydrofolate synthase / folylpolyglutamate synthase: FX988_01025.

This pathway is Biosynthesis of cofactors - Paraglaciecola mesophila.
KEGG pathway pmes01240

Modules complete in this genome
- Riboflavin biosynthesis, plants and bacteria, GTP => riboflavin/FMN/FAD (M00125)
- Tetrahydrofolate biosynthesis, GTP => THF (M00126)
- Adenine ribonucleotide biosynthesis, IMP => ADP,ATP (M00049)
- Pyrimidine ribonucleotide biosynthesis, UMP => UDP/UTP,CDP/CTP (M00052)
- NAD biosynthesis, aspartate => quinolinate => NAD (M00115)
- Glutathione biosynthesis, glutamate => glutathione (M00118)
- Coenzyme A biosynthesis, pantothenate => CoA (M00120)
- Heme biosynthesis, plants and bacteria, glutamate => heme (M00121)
- Cobalamin biosynthesis, cobyrinate a,c-diamide => cobalamin (M00122)
- Biotin biosynthesis, pimeloyl-ACP/CoA => biotin (M00123)
- Pyridoxal phosphate biosynthesis, erythrose-4P => pyridoxal-P (M00124)
- Siroheme biosynthesis, glutamyl-tRNA => siroheme (M00846)
- Lipoic acid biosynthesis, plants and bacteria, octanoyl-ACP => dihydrolipoyl-E2/H (M00881)
- Molybdenum cofactor biosynthesis, GTP => molybdenum cofactor (M00880)
